Purine metabolism - Prochlorococcus marinus subsp. pastoris CCMP1986
KEGG pathway pmm00230
Organism: Prochlorococcus marinus subsp. pastoris CCMP1986 (Prokaryotes > Bacteria > Cyanobacteriota > Prochlorococcus)
Derived from the reference map by orthology, which does not show that the pathway is active here.
Class: Metabolism > Nucleotide metabolism

De novo purine biosynthesis, PRPP + glutamine => IMP (module M00048, complete in this genome)
1) 5-Phospho-alpha-D-ribose 1-diphosphate + L-Glutamine => 5-Phosphoribosylamine. 5-Phosphoribosylamine + Diphosphate + L-Glutamate <=> L-Glutamine + 5-Phospho-alpha-D-ribose 1-diphosphate + H2O (R01072, EC 2.4.2.14). Catalysed by amidophosphoribosyltransferase: purF (PMM0004).
2) 5-Phosphoribosylamine => 5'-Phosphoribosylglycinamide. ATP + 5-Phosphoribosylamine + Glycine <=> ADP + Orthophosphate + 5'-Phosphoribosylglycinamide (R04144, EC 6.3.4.13). Catalysed by phosphoribosylamine---glycine ligase: purD (PMM1340).
3) 5'-Phosphoribosylglycinamide => 5'-Phosphoribosyl-N-formylglycinamide. 10-Formyltetrahydrofolate + 5'-Phosphoribosylglycinamide <=> Tetrahydrofolate + 5'-Phosphoribosyl-N-formylglycinamide (R04325, EC 2.1.2.2). Catalysed by phosphoribosylglycinamide formyltransferase 1: purN (PMM0891). Alternatively: Formate + ATP + 5'-Phosphoribosylglycinamide <=> ADP + Orthophosphate + 5'-Phosphoribosyl-N-formylglycinamide (R06974, EC 6.3.1.21). Catalysed by phosphoribosylglycinamide formyltransferase 2: purT (PMM1004).
4) 5'-Phosphoribosyl-N-formylglycinamide => 2-(Formamido)-N1-(5'-phosphoribosyl)acetamidine. ATP + 5'-Phosphoribosyl-N-formylglycinamide + L-Glutamine + H2O <=> ADP + Orthophosphate + 2-(Formamido)-N1-(5'-phosphoribosyl)acetamidine + L-Glutamate (R04463, EC 6.3.5.3). Catalysed by phosphoribosylformylglycinamidine synthase subunit PurS: PMM0779; phosphoribosylformylglycinamidine synthase subunit PurQ / glutaminase: purQ_(purL (PMM0780); phosphoribosylformylglycinamidine synthase subunit PurL: purL (PMM0003).
5) 2-(Formamido)-N1-(5'-phosphoribosyl)acetamidine => Aminoimidazole ribotide. ATP + 2-(Formamido)-N1-(5'-phosphoribosyl)acetamidine <=> ADP + Orthophosphate + Aminoimidazole ribotide (R04208, EC 6.3.3.1). Catalysed by phosphoribosylformylglycinamidine cyclo-ligase: purM (PMM1589).
6) Aminoimidazole ribotide => 5-Carboxyamino-1-(5-phospho-D-ribosyl)imidazole. ATP + Aminoimidazole ribotide + HCO3- <=> ADP + Orthophosphate + 5-Carboxyamino-1-(5-phospho-D-ribosyl)imidazole (R07404, EC 6.3.4.18). Catalysed by 5-(carboxyamino)imidazole ribonucleotide synthase: purK (PMM0683).
7) 5-Carboxyamino-1-(5-phospho-D-ribosyl)imidazole <=> 1-(5-Phospho-D-ribosyl)-5-amino-4-imidazolecarboxylate (R07405, EC 5.4.99.18). Catalysed by 5-(carboxyamino)imidazole ribonucleotide mutase: purE (PMM0167).
8) 1-(5-Phospho-D-ribosyl)-5-amino-4-imidazolecarboxylate <=> 1-(5'-Phosphoribosyl)-5-amino-4-(N-succinocarboxamide)-imidazole. ATP + 1-(5-Phospho-D-ribosyl)-5-amino-4-imidazolecarboxylate + L-Aspartate <=> ADP + Orthophosphate + 1-(5'-Phosphoribosyl)-5-amino-4-(N-succinocarboxamide)-imidazole (R04591, EC 6.3.2.6). Catalysed by phosphoribosylaminoimidazole-succinocarboxamide synthase: purC (PMM1339).
9) 1-(5'-Phosphoribosyl)-5-amino-4-(N-succinocarboxamide)-imidazole <=> 1-(5'-Phosphoribosyl)-5-amino-4-imidazolecarboxamide. 1-(5'-Phosphoribosyl)-5-amino-4-(N-succinocarboxamide)-imidazole <=> Fumarate + 1-(5'-Phosphoribosyl)-5-amino-4-imidazolecarboxamide (R04559, EC 4.3.2.2). Catalysed by adenylosuccinate lyase: purB (PMM1465).
10) 1-(5'-Phosphoribosyl)-5-amino-4-imidazolecarboxamide => 1-(5'-Phosphoribosyl)-5-formamido-4-imidazolecarboxamide. 10-Formyltetrahydrofolate + 1-(5'-Phosphoribosyl)-5-amino-4-imidazolecarboxamide <=> Tetrahydrofolate + 1-(5'-Phosphoribosyl)-5-formamido-4-imidazolecarboxamide (R04560, EC 2.1.2.3). Catalysed by phosphoribosylaminoimidazolecarboxamide formyltransferase / IMP cyclohydrolase: purH (PMM0266).
11) 1-(5'-Phosphoribosyl)-5-formamido-4-imidazolecarboxamide <=> IMP. IMP + H2O <=> 1-(5'-Phosphoribosyl)-5-formamido-4-imidazolecarboxamide (R01127, EC 3.5.4.10). Catalysed by phosphoribosylaminoimidazolecarboxamide formyltransferase / IMP cyclohydrolase: purH.

Guanine ribonucleotide biosynthesis, IMP => GDP,GTP (module M00050, complete in this genome)
1) IMP => Xanthosine 5'-phosphate. IMP + NAD+ + H2O <=> Xanthosine 5'-phosphate + NADH + H+ (R01130, EC 1.1.1.205). Catalysed by IMP dehydrogenase: guaB (PMM1062).
2) Xanthosine 5'-phosphate => GMP. ATP + Xanthosine 5'-phosphate + Ammonia <=> AMP + Diphosphate + GMP (R01230, EC 6.3.5.2). Catalysed by GMP synthase (glutamine-hydrolysing): guaA (PMM0037). Alternatively: ATP + Xanthosine 5'-phosphate + L-Glutamine + H2O <=> AMP + Diphosphate + GMP + L-Glutamate (R01231, EC 6.3.5.2). Catalysed by GMP synthase (glutamine-hydrolysing): guaA.
3) GMP <=> GDP. ATP + GMP <=> ADP + GDP (R00332, EC 2.7.4.8). Catalysed by guanylate kinase: gmk (PMM0467).
4) GDP <=> GTP. ATP + GDP <=> ADP + GTP (R00330, EC 2.7.4.6). Catalysed by nucleoside-diphosphate kinase: PMM0046.

Adenine ribonucleotide biosynthesis, IMP => ADP,ATP (module M00049, complete in this genome)
1) IMP => N6-(1,2-Dicarboxyethyl)-AMP. GTP + IMP + L-Aspartate <=> GDP + Orthophosphate + N6-(1,2-Dicarboxyethyl)-AMP (R01135, EC 6.3.4.4). Catalysed by adenylosuccinate synthase: purA (PMM0506).
2) N6-(1,2-Dicarboxyethyl)-AMP => AMP. N6-(1,2-Dicarboxyethyl)-AMP <=> Fumarate + AMP (R01083, EC 4.3.2.2). Catalysed by adenylosuccinate lyase: purB.
3) AMP <=> ADP. ATP + AMP <=> 2 ADP (R00127, EC 2.7.4.3). Catalysed by adenylate kinase: adk (PMM1539).
4) ADP <=> ATP. ATP + NDP <=> ADP + Nucleoside triphosphate (R00331, EC 2.7.4.6). Catalysed by nucleoside-diphosphate kinase: PMM0046.

Adenine ribonucleotide degradation, AMP => Urate (module M00958, partly present)
1) AMP => IMP. Reaction R00181. No gene is listed for this step.
2) IMP => Inosine. IMP + H2O <=> Inosine + Orthophosphate (R01126, EC 3.1.3.5). Catalysed by 5'/3'-nucleotidase: surE (PMM1271).
3) From the substrate of step 1: AMP => Adenosine. AMP + H2O <=> Adenosine + Orthophosphate (R00183, EC 3.1.3.5). Catalysed by 5'/3'-nucleotidase: surE.
4) Adenosine => Inosine. Adenosine + H2O <=> Inosine + Ammonia (R01560, EC 3.5.4.4). Catalysed by purine-nucleoside/S-methyl-5'-thioadenosine phosphorylase / adenosine deaminase: PMM0528.
5) Inosine <=> Hypoxanthine. Inosine + Orthophosphate <=> Hypoxanthine + alpha-D-Ribose 1-phosphate (R01863, EC 2.4.2.1). Catalysed by purine-nucleoside/S-methyl-5'-thioadenosine phosphorylase / adenosine deaminase: PMM0528.
6) Hypoxanthine => Xanthine. Reaction R01768 or R01769. No gene is listed for this step.
7) Xanthine => Urate. Reaction R02103 or R02107. No gene is listed for this step.

Guanine ribonucleotide degradation, GMP => Urate (module M00959, partly present)
1) GMP => Guanosine. GMP + H2O <=> Guanosine + Orthophosphate (R01227, EC 3.1.3.5). Catalysed by 5'/3'-nucleotidase: surE.
2) Guanosine <=> Guanine. Guanosine + Orthophosphate <=> Guanine + alpha-D-Ribose 1-phosphate (R02147, EC 2.4.2.1). Catalysed by purine-nucleoside/S-methyl-5'-thioadenosine phosphorylase / adenosine deaminase: PMM0528.
3) Guanine => Xanthine. Reaction R01676. No gene is listed for this step.
4) Xanthine => Urate. Reaction R02103 or R02107. No gene is listed for this step.

Further reactions
- D-Ribose 5-phosphate => 5-Phospho-alpha-D-ribose 1-diphosphate. ATP + D-Ribose 5-phosphate <=> AMP + 5-Phospho-alpha-D-ribose 1-diphosphate (R01049, EC 2.7.6.1). Catalysed by ribose-phosphate pyrophosphokinase: kprS (PMM1080).
- 1-(5'-Phosphoribosyl)-5-amino-4-imidazolecarboxamide <=> 5-Amino-4-imidazolecarboxyamide. 1-(5'-Phosphoribosyl)-5-amino-4-imidazolecarboxamide + Diphosphate <=> 5-Amino-4-imidazolecarboxyamide + 5-Phospho-alpha-D-ribose 1-diphosphate (R04378, EC 2.4.2.7). Catalysed by adenine phosphoribosyltransferase: apt (PMM1122).
- dAMP <=> dADP. ATP + dAMP <=> ADP + dADP (R01547, EC 2.7.4.3). Catalysed by adenylate kinase: adk.
- dADP <=> dATP. ATP + dADP <=> ADP + dATP (R01137, EC 2.7.4.6). Catalysed by nucleoside-diphosphate kinase: PMM0046.
- dAMP <=> Deoxyadenosine. dAMP + H2O <=> Deoxyadenosine + Orthophosphate (R02088, EC 3.1.3.5). Catalysed by 5'/3'-nucleotidase: surE.
- AMP <=> Adenine. AMP + Diphosphate <=> Adenine + 5-Phospho-alpha-D-ribose 1-diphosphate (R00190, EC 2.4.2.7). Catalysed by adenine phosphoribosyltransferase: apt.
- Adenosine <=> Adenine. Adenosine + Orthophosphate <=> Adenine + alpha-D-Ribose 1-phosphate (R01561, EC 2.4.2.1). Catalysed by purine-nucleoside/S-methyl-5'-thioadenosine phosphorylase / adenosine deaminase: PMM0528.
- Xanthosine 5'-phosphate => Xanthosine. Xanthosine 5'-phosphate + H2O <=> Xanthosine + Orthophosphate (R02719, EC 3.1.3.5). Catalysed by 5'/3'-nucleotidase: surE.
- Urea => HCO3- + Ammonia. Urea + 2 H2O <=> HCO3- + 2 Ammonia (R13420, EC 3.5.1.5). Catalysed by urease subunit alpha: ureC (PMM0963); urease subunit beta: ureB (PMM0964); urease subunit gamma: ureA (PMM0965).
- ADP => P1,P4-Bis(5'-adenosyl)tetraphosphate. ADP + ATP <=> Orthophosphate + P1,P4-Bis(5'-adenosyl)tetraphosphate (R00126, EC 2.7.7.53). Catalysed by sulfate adenylyltransferase (ADP) / ATP adenylyltransferase: PMM0874.
- ATP => dATP. dATP + Thioredoxin disulfide + H2O <=> ATP + Thioredoxin (R02014, EC 1.17.4.2). Catalysed by ribonucleotide reductase, class II: nrdJ (PMM0661).
- dGDP <=> dGTP. ATP + dGDP <=> ADP + dGTP (R01857, EC 2.7.4.6). Catalysed by nucleoside-diphosphate kinase: PMM0046.
- dGTP => dGMP. dGTP + H2O <=> dGMP + Diphosphate (R01855, EC 3.6.1.-). Catalysed by XTP/dITP diphosphohydrolase: PMM0279.
- dGMP <=> Deoxyguanosine. dGMP + H2O <=> Deoxyguanosine + Orthophosphate (R01968, EC 3.1.3.5). Catalysed by 5'/3'-nucleotidase: surE.
- dGMP <=> dGDP. ATP + dGMP <=> ADP + dGDP (R02090, EC 2.7.4.8). Catalysed by guanylate kinase: gmk.
- N6-Succino-2-amino-2'-deoxyadenylate => dZMP. N6-Succino-2-amino-2'-deoxyadenylate <=> dZMP + Fumarate (R12851, EC 4.3.2.2). Catalysed by adenylosuccinate lyase: purB.
- dZMP => dZDP. dZMP + ATP <=> dZDP + ADP (R12852, EC 2.7.4.8). Catalysed by guanylate kinase: gmk.
- dZDP => dZTP. dZDP + ATP <=> dZTP + ADP (R12853, EC 2.7.4.6). Catalysed by nucleoside-diphosphate kinase: PMM0046.
- GTP => Guanosine 3'-diphosphate 5'-triphosphate. ATP + GTP <=> AMP + Guanosine 3'-diphosphate 5'-triphosphate (R00429, EC 2.7.6.5). Catalysed by GTP diphosphokinase / guanosine-3',5'-bis(diphosphate) 3'-diphosphatase: spoT (PMM0191).
- Guanosine 3'-diphosphate 5'-triphosphate <=> Guanosine 3',5'-bis(diphosphate). Guanosine 3'-diphosphate 5'-triphosphate + H2O <=> Guanosine 3',5'-bis(diphosphate) + Orthophosphate (R03409, EC 3.6.1.11, 3.6.1.40). Catalysed by exopolyphosphatase / guanosine-5'-triphosphate,3'-diphosphate pyrophosphatase: ppx (PMM0457).
- Guanosine 3',5'-bis(diphosphate) <=> GDP. Guanosine 3',5'-bis(diphosphate) + H2O <=> GDP + Diphosphate (R00336, EC 3.1.7.2). Catalysed by GTP diphosphokinase / guanosine-3',5'-bis(diphosphate) 3'-diphosphatase: spoT.
- GTP => dGTP. dGTP + Thioredoxin disulfide + H2O <=> GTP + Thioredoxin (R02020, EC 1.17.4.2). Catalysed by ribonucleotide reductase, class II: nrdJ.
- IDP <=> ITP. ATP + IDP <=> ADP + ITP (R00722, EC 2.7.4.6). Catalysed by nucleoside-diphosphate kinase: PMM0046.
- ITP => IMP. ITP + H2O <=> IMP + Diphosphate (R00720, EC 3.6.1.66). Catalysed by XTP/dITP diphosphohydrolase: PMM0279.
- ADP-ribose => D-Ribose 5-phosphate. ADP-ribose + H2O <=> AMP + D-Ribose 5-phosphate (R01054, EC 3.6.1.13, 3.6.1.-). Catalysed by ADP-ribose diphosphatase: PMM0286.
- alpha-D-Ribose 1-phosphate <=> D-Ribose 5-phosphate (R01057, EC 5.4.2.2). Catalysed by phosphoglucomutase: pgm (PMM0076).
- XTP => Xanthosine 5'-phosphate. XTP + H2O <=> Xanthosine 5'-phosphate + Diphosphate (R02720, EC 3.6.1.66). Catalysed by XTP/dITP diphosphohydrolase: PMM0279.
- dIDP <=> dITP. ATP + dIDP <=> ADP + dITP (R03530, EC 2.7.4.6). Catalysed by nucleoside-diphosphate kinase: PMM0046.
- dITP => 2'-Deoxyinosine 5'-phosphate. dITP + H2O <=> 2'-Deoxyinosine 5'-phosphate + Diphosphate (R03531, EC 3.6.1.66). Catalysed by XTP/dITP diphosphohydrolase: PMM0279.
- 3'-AMP => Adenosine. 3'-AMP + H2O <=> Adenosine + Orthophosphate (R01562, EC 3.1.3.6). Catalysed by 5'/3'-nucleotidase: surE.
- Guanosine 3'-phosphate => Guanosine. Guanosine 3'-phosphate + H2O <=> Guanosine + Orthophosphate (R02148, EC 3.1.3.6). Catalysed by 5'/3'-nucleotidase: surE.
- Sulfate => Adenylyl sulfate. ATP + Sulfate <=> Diphosphate + Adenylyl sulfate (R00529, EC 2.7.7.4). Catalysed by sulfate adenylyltransferase: cysD (PMM0227).
- Adenylyl sulfate => 3'-Phosphoadenylyl sulfate. ATP + Adenylyl sulfate <=> ADP + 3'-Phosphoadenylyl sulfate (R00509, EC 2.7.1.25). Catalysed by adenylylsulfate kinase: cysC (PMM0166).
- Adenylyl sulfate => P1,P4-Bis(5'-adenosyl)tetraphosphate. Adenylyl sulfate + ATP <=> Sulfate + P1,P4-Bis(5'-adenosyl)tetraphosphate (R01618, EC 2.7.7.53). Catalysed by sulfate adenylyltransferase (ADP) / ATP adenylyltransferase: PMM0874.

Compounds on the reference map, across all species
ATP; ADP; CO2; Ammonia; AMP; GDP; Glycine; DNA; GTP; RNA; Glyoxylate; 3'-Phosphoadenylyl sulfate; Adenosine 3',5'-bisphosphate; Sulfate; L-Glutamine; ITP; Urea; IDP; D-Ribose 5-phosphate; 5-Phospho-alpha-D-ribose 1-diphosphate; IMP; dATP; GMP; Adenine; Carbamoyl phosphate; dADP; Oxalate; Adenosine; Adenylyl sulfate; Guanine; Hypoxanthine; dGTP; HCO3-; Inosine; ADP-ribose; Deoxyguanosine; dAMP; dGDP; dGMP; Urate; Xanthine; Guanosine; Allantoate; Deoxyadenosine; 3',5'-Cyclic AMP; (S)-Ureidoglycolate; alpha-D-Ribose 1-phosphate; Xanthosine 5'-phosphate; XTP; Oxalureate; 3',5'-Cyclic GMP; Guanosine 3',5'-bis(diphosphate); P1,P4-Bis(5'-adenosyl)tetraphosphate; P1,P4-Bis(5'-guanosyl) tetraphosphate; dIDP; dITP; 3'-AMP; Oxamate; Xanthosine; (S)-Ureidoglycine; (R)(-)-Allantoin; (S)-Allantoin; 2',3'-Cyclic AMP; N-Formiminoglycine; 5-Phosphoribosylamine; Aminoimidazole ribotide; Adenosine tetraphosphate; Inosine 5'-tetraphosphate; N6-(1,2-Dicarboxyethyl)-AMP; 5'-Phosphoribosylglycinamide; 5-Amino-4-imidazolecarboxyamide; 5'-Phosphoribosyl-N-formylglycinamide; P1,P4-Bis(5'-xanthosyl) tetraphosphate; Guanosine 3'-diphosphate 5'-triphosphate; 2-(Formamido)-N1-(5'-phosphoribosyl)acetamidine; 1-(5'-Phosphoribosyl)-5-amino-4-imidazolecarboxamide; 1-(5'-Phosphoribosyl)-5-formamido-4-imidazolecarboxamide; 1-(5-Phospho-D-ribosyl)-5-amino-4-imidazolecarboxylate; 1-(5'-Phosphoribosyl)-5-amino-4-(N-succinocarboxamide)-imidazole; 5-Aminoimidazole; Deoxyinosine; Urate-3-ribonucleoside; 5-Ureido-4-imidazole carboxylate; 5-Amino-4-imidazole carboxylate; Acetyl adenylate; Guanosine 3'-phosphate; 2',3'-Cyclic GMP; Imidazolone; 2'-Deoxyinosine 5'-phosphate; P1,P3-Bis(5'-adenosyl) triphosphate; 5'-Benzoylphosphoadenosine; 5'-Butyrylphosphoinosine; 5-Hydroxyisourate; 5-Hydroxy-2-oxo-4-ureido-2,5-dihydro-1H-imidazole-5-carboxylate; 5-Carboxyamino-1-(5-phospho-D-ribosyl)imidazole; N6-Succino-2-amino-2'-deoxyadenylate; dZMP; dZDP; dZTP; 8-Hydroxyadenine; 2,8-Dihydroxyadenine

Modules complete in this genome
- De novo purine biosynthesis, PRPP + glutamine => IMP (M00048)
- Adenine ribonucleotide biosynthesis, IMP => ADP,ATP (M00049)
- Guanine ribonucleotide biosynthesis, IMP => GDP,GTP (M00050)
- PRPP biosynthesis, ribose-5P => PRPP (M00005)

Related pathways
- Pentose phosphate pathway; Arginine biosynthesis; Alanine, aspartate and glutamate metabolism; Glycine, serine and threonine metabolism; Histidine metabolism; Glyoxylate and dicarboxylate metabolism; Thiamine metabolism; Riboflavin metabolism; Folate biosynthesis
